824.5 (emmamglass/PATHGENN): Pentose phosphate pathway
Organism: Campylobacter gracilis
9 reactions and 10 genes.
The model file names no subsystems; reactions are grouped by the subsystem or pathway that their identifiers have in BiGG, VMH, KEGG or MetaCyc, so a group may be only a fragment of its pathway.
Identifiers like scou:SCORR_v1c07590 are KEGG genes, often of other species, which seem to stand in for this genome's matching genes.

- Ribose 1-phosphate <=> alpha-D-Ribose 5-phosphate in the cytosol. Phosphoglucomutase (EC 5.4.2.2, 5.4.2.7), encoded by scou:SCORR_v1c07590 or cgra:CGRAC_1640.
- D-Xylulose5-phosphate + alpha-D-Ribose 5-phosphate <=> Glyceraldehyde3-phosphate + Sedoheptulose7-phosphate in the cytosol. Transketolase (EC 2.2.1.1), encoded by cgra:CGRAC_0256.
- Glyceraldehyde3-phosphate + Sedoheptulose7-phosphate <=> D-fructose-6-phosphate + D-Erythrose4-phosphate in the cytosol. Transaldolase (EC 2.2.1.2), encoded by cgra:CGRAC_0425.
- D-Xylulose5-phosphate + D-Erythrose4-phosphate <=> Glyceraldehyde3-phosphate + 6-O-phosphonato-beta-D-fructofuranose in the cytosol. D-Fructose 6-phosphate:D-glyceraldehyde-3-phosphate glycolaldehyde transferase (EC 2.2.1.1), encoded by cgra:CGRAC_0256.
- deoxyribose-5-phosphate <=> Acetaldehyde + Glyceraldehyde3-phosphate in the cytosol. 2-Deoxy-D-Ribose-5-Phosphate Acetaldehyde-Lyase (D-Glyceraldehyde-3-Phosphate-Forming) (EC 4.1.2.4), encoded by tid:Thein_0176.
- ribose-5-phosphate <=> D-Ribulose5-phosphate in the cytosol. 5-phosphoribose isomerase (EC 5.3.1.6), encoded by caj:CIG1485E_1213 or pcay:FRD00_24375.
- D-Ribulose5-phosphate <=> D-Xylulose5-phosphate in the cytosol. Erythrose-4-Phosphate Epimerase (EC 5.1.3.1), encoded by cgra:CGRAC_1687.
- Glycerate + ATP <=> 2-Phospho-D-glycerate + ADP + H+ in the cytosol. ATP:(R)-glycerate 2-phosphotransferase (EC 2.7.1.-, 2.7.1.165, 2.7.1.31), encoded by cgra:CGRAC_1684.
- ATP + ribose-5-phosphate <=> AMP + H+ + PRPP in the cytosol. 5-phosphoribose pyrophosphorylase (EC 2.7.6.1), encoded by cgra:CGRAC_1663.

Genes: cgra:CGRAC_1687, scou:SCORR_v1c07590, cgra:CGRAC_1640, cgra:CGRAC_0425, caj:CIG1485E_1213, pcay:FRD00_24375, cgra:CGRAC_1684, cgra:CGRAC_1663, tid:Thein_0176, cgra:CGRAC_0256